Organism: Homo sapiens
Category: Metabolic

Description
A triglyceride (TG, triacylglycerol, TAG, or triacylglyceride) is an ester derived from glycerol and three fatty acids. Triglycerides are the main constituents of body fat in humans and other animals, as well as vegetable fat. They are also present in the blood to enable the bidirectional transference of adipose fat and blood glucose from the liver, and are a major component of human skin oils. (Wikipedia) De novo biosynthesis of triglycerides is also known as the phosphatidic acid pathway, and it is mainly associated with the liver and adipose tissue. All membrane-localized enzymes are coloured dark green in the image. First, dihydroxyacetone phosphate (or glycerone phosphate) from glycolysis is used by the cytosolic enzyme glycerol-3-phosphate dehydrogenase [NAD(+)] to synthesize sn-glycerol 3-phosphate. Second, the mitochondrial outer membrane enzyme glycerol-3-phosphate acyltransferase esterifies an acyl-group to the sn-1 position of sn-glycerol 3-phosphate to form 1-acyl-sn-glycerol 3-phosphate (lysophosphatidic acid or LPA). The next three steps are localized to the endoplasmic reticulum membrane. The enzyme 1-acyl-sn-glycerol-3-phosphate acyltransferase converts LPA into phosphatidic acid (1,2-diacyl-sn-glycerol 3-phosphate) by esterifying an acyl-group to the sn-2 position of the glycerol backbone. Next, magnesium-dependent phosphatidate phosphatase catalyzes the conversion of phosphatidic acid into diacylglycerol. Last, the enzyme diacylglycerol O-acyltransferase synthesizes triacylglycerol from diacylglycerol and a fatty acyl-CoA.

Proteins
Glycerol-3-phosphate acyltransferase 1, mitochondrial (GPAM, Q9HCL2); Glycerol-3-phosphate dehydrogenase [NAD(+)], cytoplasmic (GPD1, P21695); 1-acyl-sn-glycerol-3-phosphate acyltransferase alpha (AGPAT1, Q99943); Diacylglycerol O-acyltransferase 1 (DGAT1, O75907); Phosphatidate phosphatase LPIN1 (LPIN1, Q14693)

Metabolites
Adrenoyl-CoA; Coenzyme A; DG(24:0/20:3(8Z,11Z,14Z)/0:0); Dihomo-gamma-Linolenoyl-CoA; Dihydroxyacetone phosphate; Glycerol 3-phosphate; Hydrogen Ion; LPA(24:0/0:0); NAD; NADH; PA(24:0/20:3(8Z,11Z,14Z)); Phosphate; TG(24:0/20:3(8Z,11Z,14Z)/22:4(7Z,10Z,13Z,16Z)); Tetracosanoyl-CoA; Water

Steps
1. NADH + Dihydroxyacetone phosphate + Hydrogen Ion => NAD + Glycerol 3-phosphate; enzyme: Glycerol-3-phosphate dehydrogenase [NAD(+)], cytoplasmic (GPD1)
2. Tetracosanoyl-CoA + Glycerol 3-phosphate => Coenzyme A + LPA(24:0/0:0); enzyme: Glycerol-3-phosphate acyltransferase 1, mitochondrial (GPAM)
3. Dihomo-gamma-Linolenoyl-CoA + LPA(24:0/0:0) => Coenzyme A + PA(24:0/20:3(8Z,11Z,14Z)); enzyme: 1-acyl-sn-glycerol-3-phosphate acyltransferase alpha (AGPAT1)
4. Water + PA(24:0/20:3(8Z,11Z,14Z)) => DG(24:0/20:3(8Z,11Z,14Z)/0:0) + Phosphate; enzyme: Phosphatidate phosphatase LPIN1 (LPIN1)
5. DG(24:0/20:3(8Z,11Z,14Z)/0:0) + Adrenoyl-CoA => Coenzyme A + TG(24:0/20:3(8Z,11Z,14Z)/22:4(7Z,10Z,13Z,16Z)); enzyme: Diacylglycerol O-acyltransferase 1 (DGAT1)

Linked pathways
Glycolysis via Dihydroxyacetone phosphate

References
PMID 18238778, PMID 21873652, PMID 16214399, PMID 8944226, PMID 24549054, PMID 7772607, PMID 14702039, PMID 17974005

Pathway: De Novo Triacylglycerol Biosynthesis TG(24:0/20:3(8Z,11Z,14Z)/22:4(7Z,10Z,13Z,16Z)) (SMP0037037, PW037939)